One subsystem of ecYeastGEM_Osm (SysBioChalmers/workshops), a genome-scale metabolic model of Saccharomyces cerevisiae S288C: 3 reactions and 3 genes.

- ATP + L-aspartate + 1.2237e-06 prot_P10869 => 4-phospho-L-aspartate + ADP in the cytoplasm. aspartate kinase (No1), encoded by HOM3 [YER052C].
- 4-phospho-L-aspartate + H+ + NADPH + 1.4635e-06 prot_P13663 => L-aspartate 4-semialdehyde + NADP(+) + phosphate in the cytoplasm. aspartate-semialdehyde dehydrogenase (No1), encoded by HOM2 [YDR158W].
- ATP + H+ + sulphate + 1.1384e-05 prot_P08536 => 5'-adenylyl sulfate + diphosphate in the cytoplasm. sulfate adenylyltransferase (No1), encoded by MET3 [YJR010W].

Subsystem: Monobactam biosynthesis